# Terpenoid backbone biosynthesis - Microbacterium sp. A8/3-1
KEGG pathway mian00900
Organism: Microbacterium sp. A8/3-1 (Prokaryotes > Bacteria > Actinomycetota > Microbacterium)
Genes are placed on KEGG's reference pathway by orthology. The organism may not use every step.
Only part of this genome's gene assignments is listed here.
Class: Metabolism > Metabolism of terpenoids and polyketides

[Reactions]
2-C-Methyl-D-erythritol 2,4-cyclodiphosphate => 1-Hydroxy-2-methyl-2-butenyl 4-diphosphate. 2-C-Methyl-D-erythritol 2,4-cyclodiphosphate + 2 Reduced ferredoxin <=> 1-Hydroxy-2-methyl-2-butenyl 4-diphosphate + H2O + 2 Oxidized ferredoxin (R08689, EC 1.17.7.1). Catalysed by (E)-4-hydroxy-3-methylbut-2-enyl-diphosphate synthase: ispG (ABS642_05655).
2-C-Methyl-D-erythritol 2,4-cyclodiphosphate => 1-Hydroxy-2-methyl-2-butenyl 4-diphosphate. 1-Hydroxy-2-methyl-2-butenyl 4-diphosphate + H2O + Oxidized flavodoxin <=> 2-C-Methyl-D-erythritol 2,4-cyclodiphosphate + Reduced flavodoxin (R10859, EC 1.17.7.3). Catalysed by (E)-4-hydroxy-3-methylbut-2-enyl-diphosphate synthase: ispG.
